36874.15 (emmamglass/ProbioticsAndWomensHealth): Starch and sucrose metabolism
Organism: Porphyromonas cangingivalis
5 reactions and 8 genes.
The model file names no subsystems; reactions are grouped by the subsystem or pathway that their identifiers have in BiGG, VMH, KEGG or MetaCyc, so a group may be only a fragment of its pathway.
The model names genes by KEGG entries, such as cpf:CPF_1087. These are probably homologs, not this organism's own genes.

reaction | equation | compartment | EC | gene rule | PMID
rxn31426_c: 1,4-alpha-D-Glucan:orthophosphate alpha-D-glucosyltransferase | Glucose-1-phosphate + Amylose <=> Starch + Phosphate | cytosol | 2.4.1.1 | cpf:CPF_1087 or let:O77CONTIG1_04657 or pcag:NCTC12856_00945 or pcag:NCTC12856_00285 or osp:Odosp_0296 | -
rxn01967_c: beta-D-Glucose 1-phosphate 1,6-phosphomutase | beta-D-Glucose 1-phosphate <=> beta-D-Glucose 6-phosphate | cytosol | 5.4.2.6 | pru:PRU_1786 | -
rxn38824_c: UDP glucuronic epimerase | UDPglucuronate <=> UDPgalacturonate | cytosol | 5.1.3.6 | pcag:NCTC12856_01738 | -
rxn15233_c: Isomaltose 6-alpha-D-glucanohydrolase | Brachiose + H2O <=> beta-D-Glucose + ALPHA-D-GLUCOSE | cytosol | 3.2.1.10 | acm:AciX9_0202 | -
rxn00579_c: UDPglucose:D-fructose 2-alpha-D-glucosyltransferase | UDP-glucose + D-Fructose <=> UDP + Sucrose | cytosol | 2.4.1.13 | - | -